modelSCE_hLF (edkerk/pcSecYeastSpecies): Reactions with no subsystem (part 43 of 120)
Organism: Saccharomyces cerevisiae S288C
21266 reactions and 874 genes.

9875. r_YBR092C_SP_degradation
   22 H2O + 22 ATP + YBR092C_sp => 22 H+ + 22 phosphate + L-methionine + 4 L-alanine + 22 ADP + L-asparagine + 2 L-serine + L-tyrosine + 2 L-leucine + L-lysine + L-phenylalanine + 4 L-valine  (cytoplasm)

9876. r_YBR093C_SP_degradation
   22 H2O + 22 ATP + YBR093C_sp => 22 H+ + 22 phosphate + L-methionine + 4 L-alanine + 22 ADP + L-asparagine + 3 L-serine + L-isoleucine + L-tyrosine + 2 L-leucine + L-lysine + L-phenylalanine + 2 L-valine  (cytoplasm)

9877. r_YBR110W_SP_degradation
   27 H2O + 27 ATP + YBR110W_sp => 27 H+ + 27 phosphate + L-glutamate + L-methionine + L-alanine + 27 ADP + L-arginine + L-serine + 4 L-isoleucine + 2 L-proline + L-tryptophan + L-tyrosine + 7 L-leucine + L-phenylalanine  (cytoplasm)

9878. r_YBR111C_subunit_degradation
   300 H2O + 300 ATP + YBR111C_subunit => 300 H+ + 300 phosphate + 19 L-glutamate + 7 L-methionine + 10 L-alanine + 10 L-glutamine + 300 ADP + 16 L-aspartate + 16 L-glycine + 12 L-arginine + 9 L-asparagine + 12 L-serine + 4 L-cysteine + 3 L-histidine + 18 L-isoleucine + 11 L-proline + 13 L-threonine + 2 L-tryptophan + 5 L-tyrosine + 19 L-leucine + 21 L-lysine + 8 L-phenylalanine + 17 L-valine  (cytoplasm)

9879. r_YBR117C_subunit_degradation
   885 H2O + 885 ATP + YBR117C_subunit => 885 H+ + 885 phosphate + 41 L-glutamate + 13 L-methionine + 53 L-alanine + 27 L-glutamine + 885 ADP + 41 L-aspartate + 61 L-glycine + 28 L-arginine + 26 L-asparagine + 59 L-serine + 3 L-cysteine + 18 L-histidine + 35 L-isoleucine + 34 L-proline + 34 L-threonine + 9 L-tryptophan + 29 L-tyrosine + 57 L-leucine + 40 L-lysine + 30 L-phenylalanine + 44 L-valine  (cytoplasm)

9880. r_YBR145W_subunit_degradation
   456 H2O + 456 ATP + YBR145W_subunit => 456 H+ + 456 phosphate + 22 L-glutamate + 6 L-methionine + 31 L-alanine + 10 L-glutamine + 456 ADP + 15 L-aspartate + 40 L-glycine + 9 L-arginine + 14 L-asparagine + 19 L-serine + 10 L-cysteine + 10 L-histidine + 26 L-isoleucine + 16 L-proline + 15 L-threonine + 5 L-tryptophan + 12 L-tyrosine + 21 L-leucine + 22 L-lysine + 13 L-phenylalanine + 36 L-valine  (cytoplasm)

9881. r_YBR147W_subunit_degradation
   384 H2O + 384 ATP + YBR147W_subunit => 384 H+ + 384 phosphate + 16 L-glutamate + 9 L-methionine + 16 L-alanine + 11 L-glutamine + 384 ADP + 10 L-aspartate + 16 L-glycine + 7 L-arginine + 16 L-asparagine + 23 L-serine + 6 L-cysteine + L-histidine + 33 L-isoleucine + 14 L-proline + 7 L-threonine + 5 L-tryptophan + 12 L-tyrosine + 42 L-leucine + 16 L-lysine + 19 L-phenylalanine + 18 L-valine  (cytoplasm)

9882. r_YBR159W_SP_degradation
   27 H2O + 27 ATP + YBR159W_sp => 27 H+ + 27 phosphate + 2 L-glutamate + 2 L-methionine + L-alanine + 3 L-glutamine + 27 ADP + 2 L-glycine + 2 L-arginine + L-asparagine + L-cysteine + L-isoleucine + L-threonine + 3 L-leucine + 2 L-phenylalanine  (cytoplasm)

9883. r_YBR161W_SP_degradation
   27 H2O + 27 ATP + YBR161W_sp => 27 H+ + 27 phosphate + L-glutamate + L-methionine + 2 L-alanine + 27 ADP + L-asparagine + L-serine + L-histidine + 7 L-isoleucine + 4 L-leucine + 3 L-lysine  (cytoplasm)

9884. r_YBR176W_subunit_degradation
   405 H2O + 405 ATP + YBR176W_subunit => 405 H+ + 405 phosphate + 15 L-glutamate + 15 L-methionine + 16 L-alanine + 13 L-glutamine + 405 ADP + 15 L-aspartate + 23 L-glycine + 7 L-arginine + 12 L-asparagine + 29 L-serine + 7 L-cysteine + 5 L-histidine + 21 L-isoleucine + 8 L-proline + 24 L-threonine + 3 L-tryptophan + 10 L-tyrosine + 26 L-leucine + 26 L-lysine + 13 L-phenylalanine + 25 L-valine  (cytoplasm)

9885. r_YBR180W_subunit_degradation
   743 H2O + 743 ATP + YBR180W_subunit => 743 H+ + 743 phosphate + 20 L-glutamate + 17 L-methionine + 43 L-alanine + 15 L-glutamine + 743 ADP + 20 L-aspartate + 44 L-glycine + 21 L-arginine + 23 L-asparagine + 50 L-serine + 8 L-cysteine + 12 L-histidine + 49 L-isoleucine + 30 L-proline + 30 L-threonine + 10 L-tryptophan + 20 L-tyrosine + 59 L-leucine + 28 L-lysine + 41 L-phenylalanine + 33 L-valine  (cytoplasm)

9886. r_YBR192W_subunit_degradation
   490 H2O + 490 ATP + YBR192W_subunit => 490 H+ + 490 phosphate + 25 L-glutamate + 10 L-methionine + 26 L-alanine + 15 L-glutamine + 490 ADP + 7 L-aspartate + 32 L-glycine + 16 L-arginine + 15 L-asparagine + 29 L-serine + 3 L-cysteine + 6 L-histidine + 27 L-isoleucine + 15 L-proline + 27 L-threonine + 8 L-tryptophan + 15 L-tyrosine + 29 L-leucine + 34 L-lysine + 15 L-phenylalanine + 24 L-valine  (cytoplasm)

9887. r_YBR199W_SP_degradation
   27 H2O + 27 ATP + YBR199W_sp => 27 H+ + 27 phosphate + L-methionine + 27 ADP + 2 L-arginine + 3 L-serine + 5 L-isoleucine + L-proline + 4 L-leucine + 2 L-lysine + L-phenylalanine + 2 L-valine  (cytoplasm)

9888. r_YBR204C_subunit_degradation
   487 H2O + 487 ATP + YBR204C_subunit => 487 H+ + 487 phosphate + 25 L-glutamate + 7 L-methionine + 18 L-alanine + 18 L-glutamine + 487 ADP + 24 L-aspartate + 18 L-glycine + 14 L-arginine + 22 L-asparagine + 19 L-serine + 9 L-cysteine + 10 L-histidine + 23 L-isoleucine + 15 L-proline + 14 L-threonine + 8 L-tryptophan + 10 L-tyrosine + 40 L-leucine + 30 L-lysine + 23 L-phenylalanine + 29 L-valine  (cytoplasm)

9889. r_YBR221C_subunit_degradation
   475 H2O + 475 ATP + YBR221C_subunit => 475 H+ + 475 phosphate + 30 L-glutamate + 9 L-methionine + 40 L-alanine + 10 L-glutamine + 475 ADP + 17 L-aspartate + 23 L-glycine + 19 L-arginine + 11 L-asparagine + 27 L-serine + L-cysteine + 4 L-histidine + 20 L-isoleucine + 20 L-proline + 23 L-threonine + L-tryptophan + 12 L-tyrosine + 28 L-leucine + 19 L-lysine + 20 L-phenylalanine + 33 L-valine  (cytoplasm)

9890. r_YBR229C_SP_degradation
   28 H2O + 28 ATP + YBR229C_sp => 28 H+ + 28 phosphate + L-methionine + 2 L-alanine + L-glutamine + 28 ADP + L-serine + L-cysteine + L-histidine + 2 L-threonine + L-tryptophan + 4 L-leucine + L-lysine + 4 L-phenylalanine + 3 L-valine  (cytoplasm)

9891. r_YBR241C_SP_degradation
   27 H2O + 27 ATP + YBR241C_sp => 27 H+ + 27 phosphate + 3 L-glutamate + 2 L-methionine + L-alanine + 27 ADP + 2 L-glycine + 2 L-arginine + L-asparagine + L-serine + L-isoleucine + 2 L-proline + 3 L-threonine + 2 L-leucine + L-lysine  (cytoplasm)

9892. r_YBR243C_SP_degradation
   27 H2O + 27 ATP + YBR243C_sp => 27 H+ + 27 phosphate + L-methionine + L-alanine + L-glutamine + 27 ADP + L-glycine + L-arginine + L-asparagine + 2 L-serine + L-cysteine + 2 L-isoleucine + L-threonine + 2 L-tyrosine + 5 L-leucine + L-lysine + L-phenylalanine  (cytoplasm)

9893. r_YBR244W_subunit_degradation
   210 H2O + 210 ATP + YBR244W_subunit => 210 H+ + 210 phosphate + 10 L-glutamate + 3 L-methionine + 3 L-alanine + 11 L-glutamine + 210 ADP + 9 L-aspartate + 13 L-glycine + L-arginine + 8 L-asparagine + 14 L-serine + 4 L-cysteine + 7 L-isoleucine + 5 L-proline + 6 L-threonine + L-tryptophan + 7 L-tyrosine + 15 L-leucine + 22 L-lysine + 13 L-phenylalanine + 11 L-valine  (cytoplasm)

9894. r_YBR249C_subunit_degradation
   481 H2O + 481 ATP + YBR249C_subunit => 481 H+ + 481 phosphate + 22 L-glutamate + 9 L-methionine + 37 L-alanine + 14 L-glutamine + 481 ADP + 20 L-aspartate + 35 L-glycine + 17 L-arginine + 24 L-asparagine + 21 L-serine + 5 L-cysteine + 8 L-histidine + 25 L-isoleucine + 15 L-proline + 22 L-threonine + 2 L-tryptophan + 7 L-tyrosine + 31 L-leucine + 23 L-lysine + 9 L-phenylalanine + 25 L-valine  (cytoplasm)

9895. r_YBR252W_subunit_degradation
   191 H2O + 191 ATP + YBR252W_subunit => 191 H+ + 191 phosphate + 4 L-glutamate + 4 L-methionine + 16 L-alanine + 7 L-glutamine + 191 ADP + 11 L-aspartate + 17 L-glycine + 7 L-arginine + 3 L-asparagine + 12 L-serine + L-histidine + 11 L-isoleucine + 4 L-proline + 12 L-threonine + 4 L-tyrosine + 7 L-leucine + 8 L-lysine + 4 L-phenylalanine + 16 L-valine  (cytoplasm)

9896. r_YBR263W_subunit_degradation
   637 H2O + 637 ATP + YBR263W_subunit => 637 H+ + 637 phosphate + 28 L-glutamate + 15 L-methionine + 39 L-alanine + 19 L-glutamine + 637 ADP + 21 L-aspartate + 43 L-glycine + 20 L-arginine + 18 L-asparagine + 43 L-serine + 4 L-cysteine + 14 L-histidine + 29 L-isoleucine + 25 L-proline + 25 L-threonine + 3 L-tryptophan + 19 L-tyrosine + 44 L-leucine + 35 L-lysine + 18 L-phenylalanine + 29 L-valine  (cytoplasm)

9897. r_YBR291C_subunit_degradation
   388 H2O + 388 ATP + YBR291C_subunit => 388 H+ + 388 phosphate + 9 L-glutamate + 8 L-methionine + 27 L-alanine + 7 L-glutamine + 388 ADP + 14 L-aspartate + 28 L-glycine + 14 L-arginine + 8 L-asparagine + 26 L-serine + 4 L-cysteine + 2 L-histidine + 18 L-isoleucine + 11 L-proline + 25 L-threonine + L-tryptophan + 11 L-tyrosine + 30 L-leucine + 23 L-lysine + 14 L-phenylalanine + 20 L-valine  (cytoplasm)

9898. r_YBR293W_SP_degradation
   27 H2O + 27 ATP + YBR293W_sp => 27 H+ + 27 phosphate + L-methionine + L-alanine + L-glutamine + 27 ADP + L-asparagine + 4 L-serine + 3 L-isoleucine + L-proline + 4 L-threonine + L-tryptophan + L-tyrosine + 2 L-leucine + L-phenylalanine  (cytoplasm)

9899. r_YBR296C_SP_degradation
   27 H2O + 27 ATP + YBR296C_sp => 27 H+ + 27 phosphate + 2 L-methionine + 5 L-alanine + L-glutamine + 27 ADP + 2 L-aspartate + L-histidine + 2 L-isoleucine + L-tyrosine + 3 L-leucine + 4 L-phenylalanine  (cytoplasm)

9900. r_YCL004W_subunit_degradation
   677 H2O + 677 ATP + YCL004W_subunit => 677 H+ + 677 phosphate + 19 L-glutamate + 6 L-methionine + 29 L-alanine + 24 L-glutamine + 677 ADP + 22 L-aspartate + 24 L-glycine + 26 L-arginine + 32 L-asparagine + 49 L-serine + 5 L-cysteine + 8 L-histidine + 33 L-isoleucine + 26 L-proline + 34 L-threonine + 7 L-tryptophan + 25 L-tyrosine + 64 L-leucine + 42 L-lysine + 26 L-phenylalanine + 21 L-valine  (cytoplasm)

9901. r_YCL005W_A_SP_degradation
   27 H2O + 27 ATP + YCL005W_A_sp => 27 H+ + 27 phosphate + 2 L-methionine + L-alanine + 27 ADP + L-glycine + 4 L-serine + L-isoleucine + L-threonine + L-tyrosine + L-leucine + 3 L-phenylalanine + 6 L-valine  (cytoplasm)

9902. r_YCL009C_subunit_degradation
   401 H2O + 401 ATP + YCL009C_subunit => 401 H+ + 401 phosphate + 23 L-glutamate + 8 L-methionine + 25 L-alanine + 12 L-glutamine + 401 ADP + 13 L-aspartate + 13 L-glycine + 21 L-arginine + 13 L-asparagine + 31 L-serine + 6 L-cysteine + 10 L-histidine + 16 L-isoleucine + 17 L-proline + 20 L-threonine + L-tryptophan + 5 L-tyrosine + 34 L-leucine + 10 L-lysine + 6 L-phenylalanine + 26 L-valine  (cytoplasm)

9903. r_YCL017C_subunit_degradation
   646 H2O + 646 ATP + YCL017C_subunit => 646 H+ + 646 phosphate + 29 L-glutamate + 14 L-methionine + 50 L-alanine + 11 L-glutamine + 646 ADP + 26 L-aspartate + 35 L-glycine + 29 L-arginine + 20 L-asparagine + 40 L-serine + 6 L-cysteine + 16 L-histidine + 29 L-isoleucine + 21 L-proline + 33 L-threonine + 3 L-tryptophan + 17 L-tyrosine + 42 L-leucine + 29 L-lysine + 15 L-phenylalanine + 33 L-valine  (cytoplasm)

9904. r_YCL043C_SP_degradation
   36 H2O + 36 ATP + YCL043C_sp => 36 H+ + 36 phosphate + L-glutamate + L-methionine + 6 L-alanine + 2 L-glutamine + 36 ADP + L-glycine + 6 L-serine + L-tryptophan + 4 L-leucine + L-lysine + 2 L-phenylalanine + 3 L-valine  (cytoplasm)

9905. r_YCL047C_subunit_degradation
   335 H2O + 335 ATP + YCL047C_subunit => 335 H+ + 335 phosphate + 14 L-glutamate + 7 L-methionine + 12 L-alanine + 13 L-glutamine + 335 ADP + 16 L-aspartate + 10 L-glycine + 10 L-arginine + 11 L-asparagine + 21 L-serine + 6 L-cysteine + 8 L-histidine + 14 L-isoleucine + 12 L-proline + 7 L-threonine + L-tryptophan + 9 L-tyrosine + 34 L-leucine + 22 L-lysine + 17 L-phenylalanine + 15 L-valine  (cytoplasm)

9906. r_YCL050C_subunit_degradation
   417 H2O + 417 ATP + YCL050C_subunit => 417 H+ + 417 phosphate + 29 L-glutamate + 11 L-methionine + 14 L-alanine + 11 L-glutamine + 417 ADP + 19 L-aspartate + 14 L-glycine + 5 L-arginine + 18 L-asparagine + 21 L-serine + 6 L-cysteine + 8 L-histidine + 17 L-isoleucine + 23 L-proline + 23 L-threonine + 2 L-tryptophan + 11 L-tyrosine + 36 L-leucine + 26 L-lysine + 17 L-phenylalanine + 11 L-valine  (cytoplasm)

9907. r_YCL052C_SP_degradation
   27 H2O + 27 ATP + YCL052C_sp => 27 H+ + 27 phosphate + L-glutamate + 2 L-methionine + L-alanine + 27 ADP + L-aspartate + L-glycine + 2 L-arginine + 2 L-asparagine + 2 L-histidine + L-isoleucine + L-proline + 2 L-threonine + L-tyrosine + L-leucine + 3 L-valine  (cytoplasm)

9908. r_YCL064C_subunit_degradation
   468 H2O + 468 ATP + YCL064C_subunit => 468 H+ + 468 phosphate + 16 L-glutamate + 8 L-methionine + 27 L-alanine + 15 L-glutamine + 468 ADP + 17 L-aspartate + 28 L-glycine + 12 L-arginine + 20 L-asparagine + 27 L-serine + 8 L-cysteine + 6 L-histidine + 35 L-isoleucine + 14 L-proline + 20 L-threonine + 2 L-tryptophan + 10 L-tyrosine + 23 L-leucine + 29 L-lysine + 15 L-phenylalanine + 29 L-valine  (cytoplasm)

9909. r_YCL069W_SP_degradation
   27 H2O + 27 ATP + YCL069W_sp => 27 H+ + 27 phosphate + 2 L-methionine + L-alanine + L-glutamine + 27 ADP + 4 L-glycine + L-arginine + L-asparagine + 2 L-serine + L-isoleucine + L-threonine + 3 L-leucine + 4 L-valine  (cytoplasm)

9910. r_YCR011C_SP_degradation
   32 H2O + 32 ATP + YCR011C_sp => 32 H+ + 32 phosphate + L-methionine + L-alanine + 32 ADP + L-glycine + 2 L-arginine + 5 L-serine + L-cysteine + L-histidine + L-isoleucine + 3 L-tyrosine + 6 L-leucine + L-phenylalanine + 2 L-valine  (cytoplasm)

9911. r_YCR024C_subunit_degradation
   639 H2O + 639 ATP + YCR024C_subunit => 639 H+ + 639 phosphate + 33 L-glutamate + 9 L-methionine + 17 L-alanine + 23 L-glutamine + 639 ADP + 18 L-aspartate + 24 L-glycine + 23 L-arginine + 24 L-asparagine + 44 L-serine + 8 L-cysteine + 14 L-histidine + 31 L-isoleucine + 25 L-proline + 35 L-threonine + 8 L-tryptophan + 20 L-tyrosine + 51 L-leucine + 34 L-lysine + 30 L-phenylalanine + 22 L-valine  (cytoplasm)

9912. r_YCR024C_A_SP_degradation
   27 H2O + 27 ATP + YCR024C_A_sp => 27 H+ + 27 phosphate + L-methionine + 2 L-alanine + 27 ADP + 3 L-glycine + L-cysteine + 4 L-isoleucine + L-proline + L-threonine + 4 L-leucine + L-phenylalanine + 3 L-valine  (cytoplasm)

9913. r_YCR028C_SP_degradation
   27 H2O + 27 ATP + YCR028C_sp => 27 H+ + 27 phosphate + 4 L-glutamate + 2 L-methionine + L-glutamine + 27 ADP + L-arginine + 5 L-serine + L-histidine + L-isoleucine + L-threonine + 3 L-lysine + 2 L-valine  (cytoplasm)

9914. r_YCR053W_subunit_degradation
   668 H2O + 668 ATP + YCR053W_subunit => 668 H+ + 668 phosphate + 36 L-glutamate + 8 L-methionine + 41 L-alanine + 19 L-glutamine + 668 ADP + 32 L-aspartate + 28 L-glycine + 16 L-arginine + 29 L-asparagine + 40 L-serine + 2 L-cysteine + 6 L-histidine + 36 L-isoleucine + 19 L-proline + 31 L-threonine + 4 L-tryptophan + 18 L-tyrosine + 46 L-leucine + 43 L-lysine + 30 L-phenylalanine + 31 L-valine  (cytoplasm)

9915. r_YCR068W_SP_degradation
   27 H2O + 27 ATP + YCR068W_sp => 27 H+ + 27 phosphate + L-methionine + L-alanine + 27 ADP + L-glycine + 2 L-arginine + 3 L-serine + L-cysteine + 2 L-histidine + L-isoleucine + 2 L-proline + 4 L-leucine + 2 L-lysine + L-phenylalanine  (cytoplasm)

9916. r_YDL004W_subunit_degradation
   208 H2O + 208 ATP + YDL004W_subunit => 208 H+ + 208 phosphate + 14 L-glutamate + 3 L-methionine + 20 L-alanine + 8 L-glutamine + 208 ADP + 2 L-aspartate + 9 L-glycine + 5 L-arginine + 8 L-asparagine + 20 L-serine + L-cysteine + 2 L-histidine + 7 L-isoleucine + 6 L-proline + 5 L-threonine + 2 L-tyrosine + 17 L-leucine + 10 L-lysine + 7 L-phenylalanine + 15 L-valine  (cytoplasm)

9917. r_YDL024C_SP_degradation
   26 H2O + 26 ATP + YDL024C_sp => 26 H+ + 26 phosphate + L-methionine + 2 L-alanine + 26 ADP + L-glycine + 2 L-serine + L-cysteine + 2 L-isoleucine + L-proline + 4 L-leucine + 2 L-lysine + L-phenylalanine + 3 L-valine  (cytoplasm)

9918. r_YDL042C_subunit_degradation
   730 H2O + 730 ATP + YDL042C_subunit => 730 H+ + 730 phosphate + 26 L-glutamate + 14 L-methionine + 29 L-alanine + 17 L-glutamine + 730 ADP + 34 L-aspartate + 27 L-glycine + 19 L-arginine + 35 L-asparagine + 42 L-serine + 11 L-cysteine + 17 L-histidine + 41 L-isoleucine + 35 L-proline + 30 L-threonine + 3 L-tryptophan + 22 L-tyrosine + 53 L-leucine + 49 L-lysine + 22 L-phenylalanine + 37 L-valine  (cytoplasm)

9919. r_YDL052C_SP_degradation
   27 H2O + 27 ATP + YDL052C_sp => 27 H+ + 27 phosphate + L-methionine + 2 L-alanine + 27 ADP + L-glycine + 2 L-arginine + 2 L-serine + L-isoleucine + 2 L-tyrosine + 5 L-leucine + L-phenylalanine + 4 L-valine  (cytoplasm)

9920. r_YDL066W_subunit_degradation
   556 H2O + 556 ATP + YDL066W_subunit => 556 H+ + 556 phosphate + 27 L-glutamate + 12 L-methionine + 30 L-alanine + 15 L-glutamine + 556 ADP + 28 L-aspartate + 28 L-glycine + 20 L-arginine + 13 L-asparagine + 29 L-serine + 3 L-cysteine + 8 L-histidine + 34 L-isoleucine + 16 L-proline + 29 L-threonine + 4 L-tryptophan + 17 L-tyrosine + 37 L-leucine + 41 L-lysine + 16 L-phenylalanine + 22 L-valine  (cytoplasm)

9921. r_YDL067C_subunit_degradation
   76 H2O + 76 ATP + YDL067C_subunit => 76 H+ + 76 phosphate + 4 L-glutamate + 5 L-methionine + 4 L-alanine + L-glutamine + 76 ADP + 2 L-aspartate + 5 L-glycine + 4 L-arginine + 2 L-asparagine + 2 L-serine + L-histidine + 6 L-isoleucine + L-proline + 3 L-threonine + 3 L-tryptophan + 2 L-tyrosine + 3 L-leucine + 6 L-lysine + 3 L-phenylalanine + 3 L-valine  (cytoplasm)

9922. r_YDL078C_subunit_degradation
   445 H2O + 445 ATP + YDL078C_subunit => 445 H+ + 445 phosphate + 20 L-glutamate + 8 L-methionine + 23 L-alanine + 11 L-glutamine + 445 ADP + 15 L-aspartate + 28 L-glycine + 11 L-arginine + 17 L-asparagine + 28 L-serine + L-cysteine + 6 L-histidine + 23 L-isoleucine + 15 L-proline + 16 L-threonine + 7 L-tyrosine + 38 L-leucine + 31 L-lysine + 13 L-phenylalanine + 33 L-valine  (cytoplasm)

9923. r_YDL080C_subunit_degradation
   791 H2O + 791 ATP + YDL080C_subunit => 791 H+ + 791 phosphate + 34 L-glutamate + 16 L-methionine + 36 L-alanine + 29 L-glutamine + 791 ADP + 27 L-aspartate + 38 L-glycine + 22 L-arginine + 36 L-asparagine + 42 L-serine + 11 L-cysteine + 13 L-histidine + 43 L-isoleucine + 33 L-proline + 37 L-threonine + 9 L-tryptophan + 23 L-tyrosine + 59 L-leucine + 31 L-lysine + 29 L-phenylalanine + 42 L-valine  (cytoplasm)

9924. r_YDL085W_subunit_degradation
   708 H2O + 708 ATP + YDL085W_subunit => 708 H+ + 708 phosphate + 35 L-glutamate + 18 L-methionine + 35 L-alanine + 20 L-glutamine + 708 ADP + 26 L-aspartate + 31 L-glycine + 23 L-arginine + 22 L-asparagine + 38 L-serine + 2 L-cysteine + 7 L-histidine + 32 L-isoleucine + 24 L-proline + 38 L-threonine + 7 L-tryptophan + 22 L-tyrosine + 58 L-leucine + 43 L-lysine + 27 L-phenylalanine + 38 L-valine  (cytoplasm)

9925. r_YDL120W_subunit_degradation
   226 H2O + 226 ATP + YDL120W_subunit => 226 H+ + 226 phosphate + 15 L-glutamate + 5 L-methionine + 11 L-alanine + 6 L-glutamine + 226 ADP + 9 L-aspartate + 9 L-glycine + 9 L-arginine + 9 L-asparagine + 14 L-serine + 2 L-cysteine + 5 L-histidine + 8 L-isoleucine + 10 L-proline + 9 L-threonine + 2 L-tryptophan + 4 L-tyrosine + 19 L-leucine + 10 L-lysine + 5 L-phenylalanine + 14 L-valine  (cytoplasm)

9926. r_YDL131W_subunit_degradation
   572 H2O + 572 ATP + YDL131W_subunit => 572 H+ + 572 phosphate + 24 L-glutamate + 7 L-methionine + 35 L-alanine + 8 L-glutamine + 572 ADP + 37 L-aspartate + 27 L-glycine + 20 L-arginine + 27 L-asparagine + 27 L-serine + 8 L-cysteine + 12 L-histidine + 38 L-isoleucine + 15 L-proline + 26 L-threonine + L-tryptophan + 12 L-tyrosine + 32 L-leucine + 33 L-lysine + 17 L-phenylalanine + 35 L-valine  (cytoplasm)

9927. r_YDL142C_subunit_degradation
   367 H2O + 367 ATP + YDL142C_subunit => 367 H+ + 367 phosphate + 9 L-glutamate + 7 L-methionine + 18 L-alanine + 7 L-glutamine + 367 ADP + 10 L-aspartate + 15 L-glycine + 16 L-arginine + 11 L-asparagine + 21 L-serine + 3 L-cysteine + 2 L-histidine + 24 L-isoleucine + 16 L-proline + 22 L-threonine + 3 L-tryptophan + 15 L-tyrosine + 38 L-leucine + 18 L-lysine + 15 L-phenylalanine + 14 L-valine  (cytoplasm)

9928. r_YDL171C_subunit_degradation
   2788 H2O + 2788 ATP + YDL171C_subunit => 2788 H+ + 2788 phosphate + 138 L-glutamate + 45 L-methionine + 152 L-alanine + 64 L-glutamine + 2788 ADP + 139 L-aspartate + 164 L-glycine + 102 L-arginine + 112 L-asparagine + 137 L-serine + 38 L-cysteine + 48 L-histidine + 144 L-isoleucine + 89 L-proline + 114 L-threonine + 25 L-tryptophan + 64 L-tyrosine + 207 L-leucine + 152 L-lysine + 73 L-phenylalanine + 139 L-valine  (cytoplasm)

9929. r_YDL174C_subunit_degradation
   763 H2O + 763 ATP + YDL174C_subunit => 763 H+ + 763 phosphate + 34 L-glutamate + 16 L-methionine + 39 L-alanine + 12 L-glutamine + 763 ADP + 45 L-aspartate + 36 L-glycine + 24 L-arginine + 30 L-asparagine + 41 L-serine + 12 L-cysteine + 16 L-histidine + 35 L-isoleucine + 28 L-proline + 38 L-threonine + 7 L-tryptophan + 15 L-tyrosine + 50 L-leucine + 50 L-lysine + 19 L-phenylalanine + 41 L-valine  (cytoplasm)

9930. r_YDL178W_subunit_degradation
   689 H2O + 689 ATP + YDL178W_subunit => 689 H+ + 689 phosphate + 39 L-glutamate + 14 L-methionine + 26 L-alanine + 15 L-glutamine + 689 ADP + 29 L-aspartate + 42 L-glycine + 20 L-arginine + 32 L-asparagine + 46 L-serine + 3 L-cysteine + 11 L-histidine + 27 L-isoleucine + 20 L-proline + 17 L-threonine + 3 L-tryptophan + 27 L-tyrosine + 55 L-leucine + 39 L-lysine + 20 L-phenylalanine + 46 L-valine  (cytoplasm)

9931. r_YDL198C_subunit_degradation
   390 H2O + 390 ATP + YDL198C_subunit => 390 H+ + 390 phosphate + 11 L-glutamate + 5 L-methionine + 23 L-alanine + 9 L-glutamine + 390 ADP + 11 L-aspartate + 28 L-glycine + 16 L-arginine + 16 L-asparagine + 23 L-serine + L-cysteine + 5 L-histidine + 19 L-isoleucine + 13 L-proline + 15 L-threonine + 3 L-tryptophan + 8 L-tyrosine + 35 L-leucine + 25 L-lysine + 22 L-phenylalanine + 13 L-valine  (cytoplasm)

9932. r_YDL205C_subunit_degradation
   425 H2O + 425 ATP + YDL205C_subunit => 425 H+ + 425 phosphate + 25 L-glutamate + 13 L-methionine + 16 L-alanine + 10 L-glutamine + 425 ADP + 25 L-aspartate + 25 L-glycine + 15 L-arginine + 7 L-asparagine + 18 L-serine + 8 L-cysteine + 8 L-histidine + 25 L-isoleucine + 13 L-proline + 16 L-threonine + L-tryptophan + 10 L-tyrosine + 39 L-leucine + 30 L-lysine + 7 L-phenylalanine + 17 L-valine  (cytoplasm)

9933. r_YDL215C_subunit_degradation
   1419 H2O + 1419 ATP + YDL215C_subunit => 1419 H+ + 1419 phosphate + 66 L-glutamate + 15 L-methionine + 47 L-alanine + 39 L-glutamine + 1419 ADP + 78 L-aspartate + 57 L-glycine + 38 L-arginine + 83 L-asparagine + 89 L-serine + 10 L-cysteine + 23 L-histidine + 86 L-isoleucine + 39 L-proline + 49 L-threonine + 7 L-tryptophan + 43 L-tyrosine + 117 L-leucine + 80 L-lysine + 66 L-phenylalanine + 61 L-valine  (cytoplasm)

9934. r_YDL236W_subunit_degradation
   405 H2O + 405 ATP + YDL236W_subunit => 405 H+ + 405 phosphate + 15 L-glutamate + 7 L-methionine + 16 L-alanine + 12 L-glutamine + 405 ADP + 21 L-aspartate + 28 L-glycine + 10 L-arginine + 15 L-asparagine + 23 L-serine + 5 L-cysteine + 3 L-histidine + 17 L-isoleucine + 11 L-proline + 19 L-threonine + 2 L-tryptophan + 13 L-tyrosine + 36 L-leucine + 24 L-lysine + 18 L-phenylalanine + 18 L-valine  (cytoplasm)

9935. r_YDR009W_subunit_degradation
   676 H2O + 676 ATP + YDR009W_subunit => 676 H+ + 676 phosphate + 30 L-glutamate + 11 L-methionine + 45 L-alanine + 16 L-glutamine + 676 ADP + 29 L-aspartate + 28 L-glycine + 25 L-arginine + 30 L-asparagine + 38 L-serine + 12 L-cysteine + 13 L-histidine + 26 L-isoleucine + 23 L-proline + 32 L-threonine + 3 L-tryptophan + 20 L-tyrosine + 45 L-leucine + 31 L-lysine + 30 L-phenylalanine + 34 L-valine  (cytoplasm)

9936. r_YDR019C_subunit_degradation
   520 H2O + 520 ATP + YDR019C_subunit => 520 H+ + 520 phosphate + 22 L-glutamate + 9 L-methionine + 27 L-alanine + 16 L-glutamine + 520 ADP + 20 L-aspartate + 33 L-glycine + 14 L-arginine + 20 L-asparagine + 24 L-serine + 3 L-cysteine + 11 L-histidine + 20 L-isoleucine + 18 L-proline + 23 L-threonine + 4 L-tryptophan + 15 L-tyrosine + 43 L-leucine + 34 L-lysine + 17 L-phenylalanine + 28 L-valine  (cytoplasm)

9937. r_YDR035W_subunit_degradation
   481 H2O + 481 ATP + YDR035W_subunit => 481 H+ + 481 phosphate + 25 L-glutamate + 9 L-methionine + 23 L-alanine + 12 L-glutamine + 481 ADP + 28 L-aspartate + 33 L-glycine + 20 L-arginine + 19 L-asparagine + 22 L-serine + 8 L-cysteine + 7 L-histidine + 29 L-isoleucine + 14 L-proline + 17 L-threonine + 3 L-tryptophan + 7 L-tyrosine + 35 L-leucine + 33 L-lysine + 12 L-phenylalanine + 15 L-valine  (cytoplasm)

9938. r_YDR036C_subunit_degradation
   650 H2O + 650 ATP + YDR036C_subunit => 650 H+ + 650 phosphate + 31 L-glutamate + 16 L-methionine + 34 L-alanine + 20 L-glutamine + 650 ADP + 21 L-aspartate + 22 L-glycine + 21 L-arginine + 33 L-asparagine + 40 L-serine + 8 L-cysteine + 6 L-histidine + 27 L-isoleucine + 24 L-proline + 41 L-threonine + 4 L-tryptophan + 17 L-tyrosine + 46 L-leucine + 36 L-lysine + 26 L-phenylalanine + 28 L-valine  (cytoplasm)

9939. r_YDR058C_subunit_degradation
   423 H2O + 423 ATP + YDR058C_subunit => 423 H+ + 423 phosphate + 13 L-glutamate + 9 L-methionine + 10 L-alanine + 7 L-glutamine + 423 ADP + 24 L-aspartate + 16 L-glycine + 10 L-arginine + 24 L-asparagine + 24 L-serine + 8 L-cysteine + 7 L-histidine + 25 L-isoleucine + 13 L-proline + 18 L-threonine + 6 L-tryptophan + 15 L-tyrosine + 29 L-leucine + 32 L-lysine + 16 L-phenylalanine + 21 L-valine  (cytoplasm)

9940. r_YDR098C_subunit_degradation
   325 H2O + 325 ATP + YDR098C_subunit => 325 H+ + 325 phosphate + 31 L-glutamate + 5 L-methionine + 13 L-alanine + 12 L-glutamine + 325 ADP + 16 L-aspartate + 12 L-glycine + 6 L-arginine + 15 L-asparagine + 23 L-serine + 3 L-cysteine + 6 L-histidine + 17 L-isoleucine + 11 L-proline + 11 L-threonine + 2 L-tryptophan + 5 L-tyrosine + 22 L-leucine + 13 L-lysine + 15 L-phenylalanine + 13 L-valine  (cytoplasm)

9941. r_YDR105C_SP_degradation
   27 H2O + 27 ATP + YDR105C_sp => 27 H+ + 27 phosphate + 2 L-methionine + 3 L-alanine + 27 ADP + 3 L-glycine + 4 L-serine + L-cysteine + L-isoleucine + L-proline + L-leucine + 2 L-phenylalanine + 3 L-valine  (cytoplasm)

9942. r_YDR148C_subunit_degradation
   601 H2O + 601 ATP + YDR148C_subunit => 601 H+ + 601 phosphate + 42 L-glutamate + 14 L-methionine + 43 L-alanine + 10 L-glutamine + 601 ADP + 18 L-aspartate + 27 L-glycine + 22 L-arginine + 18 L-asparagine + 39 L-serine + L-cysteine + 4 L-histidine + 22 L-isoleucine + 26 L-proline + 39 L-threonine + L-tryptophan + 8 L-tyrosine + 35 L-leucine + 43 L-lysine + 15 L-phenylalanine + 37 L-valine  (cytoplasm)

9943. r_YDR173C_subunit_degradation
   461 H2O + 461 ATP + YDR173C_subunit => 461 H+ + 461 phosphate + 28 L-glutamate + 10 L-methionine + 15 L-alanine + 9 L-glutamine + 461 ADP + 43 L-aspartate + 21 L-glycine + 16 L-arginine + 16 L-asparagine + 32 L-serine + 2 L-cysteine + 5 L-histidine + 19 L-isoleucine + 11 L-proline + 16 L-threonine + 2 L-tryptophan + 14 L-tyrosine + 41 L-leucine + 28 L-lysine + 14 L-phenylalanine + 14 L-valine  (cytoplasm)

9944. r_YDR178W_subunit_degradation
   235 H2O + 235 ATP + YDR178W_subunit => 235 H+ + 235 phosphate + 9 L-glutamate + 11 L-methionine + 12 L-alanine + 3 L-glutamine + 235 ADP + 6 L-aspartate + 13 L-glycine + 6 L-arginine + 5 L-asparagine + 16 L-serine + 2 L-cysteine + 3 L-histidine + 7 L-isoleucine + 11 L-proline + 13 L-threonine + 3 L-tryptophan + 10 L-tyrosine + 17 L-leucine + 13 L-lysine + 9 L-phenylalanine + 13 L-valine  (cytoplasm)

9945. r_YDR191W_subunit_degradation
   481 H2O + 481 ATP + YDR191W_subunit => 481 H+ + 481 phosphate + 17 L-glutamate + 10 L-methionine + 14 L-alanine + 12 L-glutamine + 481 ADP + 22 L-aspartate + 21 L-glycine + 24 L-arginine + 22 L-asparagine + 29 L-serine + 10 L-cysteine + 10 L-histidine + 20 L-isoleucine + 23 L-proline + 16 L-threonine + 10 L-tyrosine + 40 L-leucine + 29 L-lysine + 16 L-phenylalanine + 26 L-valine  (cytoplasm)

9946. r_YDR204W_subunit_degradation
   435 H2O + 435 ATP + YDR204W_subunit => 435 H+ + 435 phosphate + 24 L-glutamate + 12 L-methionine + 29 L-alanine + 8 L-glutamine + 435 ADP + 12 L-aspartate + 16 L-glycine + 28 L-arginine + 15 L-asparagine + 11 L-serine + 3 L-cysteine + 9 L-histidine + 22 L-isoleucine + 20 L-proline + 19 L-threonine + 4 L-tryptophan + 15 L-tyrosine + 43 L-leucine + 24 L-lysine + 9 L-phenylalanine + 13 L-valine  (cytoplasm)

9947. r_YDR208W_subunit_degradation
   1012 H2O + 1012 ATP + YDR208W_subunit => 1012 H+ + 1012 phosphate + 34 L-glutamate + 17 L-methionine + 30 L-alanine + 27 L-glutamine + 1012 ADP + 53 L-aspartate + 25 L-glycine + 46 L-arginine + 58 L-asparagine + 84 L-serine + 4 L-cysteine + 35 L-histidine + 48 L-isoleucine + 44 L-proline + 56 L-threonine + 3 L-tryptophan + 31 L-tyrosine + 66 L-leucine + 61 L-lysine + 28 L-phenylalanine + 30 L-valine  (cytoplasm)

9948. r_YDR231C_subunit_degradation
   266 H2O + 266 ATP + YDR231C_subunit => 266 H+ + 266 phosphate + 11 L-glutamate + 7 L-methionine + 14 L-alanine + 21 L-glutamine + 266 ADP + 10 L-aspartate + 9 L-glycine + 8 L-arginine + 8 L-asparagine + 22 L-serine + 2 L-cysteine + 3 L-histidine + 9 L-isoleucine + 10 L-proline + 8 L-threonine + 10 L-tryptophan + 3 L-tyrosine + 17 L-leucine + 21 L-lysine + 9 L-phenylalanine + 4 L-valine  (cytoplasm)

9949. r_YDR232W_subunit_degradation
   712 H2O + 712 ATP + YDR232W_subunit => 712 H+ + 712 phosphate + 25 L-glutamate + 10 L-methionine + 63 L-alanine + 18 L-glutamine + 712 ADP + 31 L-aspartate + 40 L-glycine + 22 L-arginine + 28 L-asparagine + 42 L-serine + 6 L-cysteine + 22 L-histidine + 32 L-isoleucine + 21 L-proline + 33 L-threonine + 4 L-tryptophan + 15 L-tyrosine + 49 L-leucine + 33 L-lysine + 20 L-phenylalanine + 35 L-valine  (cytoplasm)

9950. r_YDR234W_subunit_degradation
   900 H2O + 900 ATP + YDR234W_subunit => 900 H+ + 900 phosphate + 41 L-glutamate + 10 L-methionine + 60 L-alanine + 25 L-glutamine + 900 ADP + 33 L-aspartate + 58 L-glycine + 20 L-arginine + 39 L-asparagine + 50 L-serine + 9 L-cysteine + 16 L-histidine + 46 L-isoleucine + 34 L-proline + 39 L-threonine + 11 L-tryptophan + 17 L-tyrosine + 62 L-leucine + 53 L-lysine + 19 L-phenylalanine + 52 L-valine  (cytoplasm)

9951. r_YDR236C_subunit_degradation
   283 H2O + 283 ATP + YDR236C_subunit => 283 H+ + 283 phosphate + 9 L-glutamate + 5 L-methionine + 10 L-alanine + 8 L-glutamine + 283 ADP + 16 L-aspartate + 16 L-glycine + 9 L-arginine + 14 L-asparagine + 6 L-serine + 2 L-cysteine + 4 L-histidine + 17 L-isoleucine + 14 L-proline + 17 L-threonine + L-tryptophan + 10 L-tyrosine + 22 L-leucine + 9 L-lysine + 13 L-phenylalanine + 17 L-valine  (cytoplasm)

9952. r_YDR256C_subunit_degradation
   669 H2O + 669 ATP + YDR256C_subunit => 669 H+ + 669 phosphate + 23 L-glutamate + 9 L-methionine + 35 L-alanine + 33 L-glutamine + 669 ADP + 31 L-aspartate + 34 L-glycine + 26 L-arginine + 37 L-asparagine + 29 L-serine + 5 L-cysteine + 17 L-histidine + 27 L-isoleucine + 33 L-proline + 30 L-threonine + 8 L-tryptophan + 23 L-tyrosine + 27 L-leucine + 27 L-lysine + 30 L-phenylalanine + 32 L-valine  (cytoplasm)

9953. r_YDR261C_SP_degradation
   28 H2O + 28 ATP + YDR261C_sp => 28 H+ + 28 phosphate + L-methionine + L-alanine + L-glutamine + 28 ADP + L-glycine + 3 L-serine + L-cysteine + L-proline + L-threonine + 4 L-leucine + 2 L-lysine + 5 L-phenylalanine + L-valine  (cytoplasm)

9954. r_YDR268W_subunit_degradation
   492 H2O + 492 ATP + YDR268W_subunit => 492 H+ + 492 phosphate + 22 L-glutamate + 11 L-methionine + 23 L-alanine + 15 L-glutamine + 492 ADP + 22 L-aspartate + 17 L-glycine + 17 L-arginine + 18 L-asparagine + 33 L-serine + 2 L-cysteine + 12 L-histidine + 23 L-isoleucine + 17 L-proline + 17 L-threonine + 4 L-tryptophan + 12 L-tyrosine + 35 L-leucine + 35 L-lysine + 16 L-phenylalanine + 29 L-valine  (cytoplasm)

9955. r_YDR284C_SP_degradation
   27 H2O + 27 ATP + YDR284C_sp => 27 H+ + 27 phosphate + L-glutamate + L-methionine + L-alanine + 27 ADP + L-aspartate + L-glycine + 2 L-arginine + 2 L-asparagine + L-serine + 2 L-isoleucine + L-proline + L-threonine + L-tryptophan + L-leucine + 2 L-lysine + 2 L-phenylalanine + L-valine  (cytoplasm)

9956. r_YDR298C_subunit_degradation
   275 H2O + 275 ATP + YDR298C_subunit => 275 H+ + 275 phosphate + 11 L-glutamate + 2 L-methionine + 21 L-alanine + 5 L-glutamine + 275 ADP + 10 L-aspartate + 13 L-glycine + 7 L-arginine + 13 L-asparagine + 20 L-serine + L-cysteine + 3 L-histidine + 10 L-isoleucine + 8 L-proline + 9 L-threonine + 3 L-tyrosine + 28 L-leucine + 23 L-lysine + 8 L-phenylalanine + 18 L-valine  (cytoplasm)

9957. r_YDR315C_subunit_degradation
   365 H2O + 365 ATP + YDR315C_subunit => 365 H+ + 365 phosphate + 10 L-glutamate + 6 L-methionine + 7 L-alanine + 7 L-glutamine + 365 ADP + 20 L-aspartate + 8 L-glycine + 8 L-arginine + 27 L-asparagine + 15 L-serine + 9 L-cysteine + 9 L-histidine + 27 L-isoleucine + 10 L-proline + 18 L-threonine + 7 L-tryptophan + 15 L-tyrosine + 35 L-leucine + 24 L-lysine + 8 L-phenylalanine + 12 L-valine  (cytoplasm)

9958. r_YDR322C_A_subunit_degradation
   124 H2O + 124 ATP + YDR322C_A_subunit => 124 H+ + 124 phosphate + 11 L-glutamate + 3 L-methionine + 9 L-alanine + 2 L-glutamine + 124 ADP + 4 L-aspartate + 3 L-glycine + 3 L-arginine + 7 L-asparagine + 5 L-serine + L-cysteine + L-histidine + 3 L-isoleucine + 4 L-proline + 3 L-threonine + 3 L-tyrosine + 11 L-leucine + 11 L-lysine + 5 L-phenylalanine + 8 L-valine  (cytoplasm)

9959. r_YDR352W_SP_degradation
   27 H2O + 27 ATP + YDR352W_sp => 27 H+ + 27 phosphate + L-methionine + 27 ADP + 2 L-glycine + 2 L-asparagine + 5 L-serine + 2 L-cysteine + L-isoleucine + L-proline + L-threonine + L-tryptophan + 2 L-leucine + 2 L-phenylalanine + L-valine  (cytoplasm)

9960. r_YDR354W_subunit_degradation
   494 H2O + 494 ATP + YDR354W_subunit => 494 H+ + 494 phosphate + 22 L-glutamate + 7 L-methionine + 25 L-alanine + 7 L-glutamine + 494 ADP + 19 L-aspartate + 29 L-glycine + 6 L-arginine + 14 L-asparagine + 38 L-serine + 5 L-cysteine + 17 L-histidine + 22 L-isoleucine + 19 L-proline + 21 L-threonine + 4 L-tryptophan + 11 L-tyrosine + 49 L-leucine + 28 L-lysine + 13 L-phenylalanine + 25 L-valine  (cytoplasm)

9961. r_YDR367W_SP_degradation
   27 H2O + 27 ATP + YDR367W_sp => 27 H+ + 27 phosphate + 2 L-methionine + L-alanine + 27 ADP + L-glycine + L-arginine + 3 L-serine + 2 L-proline + L-threonine + L-tyrosine + 6 L-leucine + L-lysine + 2 L-phenylalanine  (cytoplasm)

9962. r_YDR371W_SP_degradation
   44 H2O + 44 ATP + YDR371W_sp => 44 H+ + 44 phosphate + L-glutamate + 2 L-methionine + L-alanine + L-glutamine + 44 ADP + L-glycine + L-arginine + 5 L-serine + L-cysteine + 3 L-histidine + 6 L-isoleucine + L-threonine + L-tyrosine + 6 L-leucine + L-lysine + L-phenylalanine + 2 L-valine  (cytoplasm)

9963. r_YDR376W_subunit_degradation
   640 H2O + 640 ATP + YDR376W_subunit => 640 H+ + 640 phosphate + 32 L-glutamate + 7 L-methionine + 18 L-alanine + 11 L-glutamine + 640 ADP + 30 L-aspartate + 34 L-glycine + 26 L-arginine + 30 L-asparagine + 41 L-serine + 5 L-cysteine + 10 L-histidine + 35 L-isoleucine + 22 L-proline + 23 L-threonine + 10 L-tryptophan + 14 L-tyrosine + 45 L-leucine + 45 L-lysine + 27 L-phenylalanine + 29 L-valine  (cytoplasm)

9964. r_YDR377W_subunit_degradation
   131 H2O + 131 ATP + YDR377W_subunit => 131 H+ + 131 phosphate + 3 L-glutamate + 3 L-methionine + 13 L-alanine + L-glutamine + 131 ADP + 2 L-aspartate + 7 L-glycine + 5 L-arginine + 5 L-asparagine + 7 L-serine + 6 L-histidine + 7 L-isoleucine + 7 L-proline + 2 L-threonine + L-tryptophan + 6 L-tyrosine + 6 L-leucine + 10 L-lysine + 6 L-phenylalanine + 5 L-valine  (cytoplasm)

9965. r_YDR408C_subunit_degradation
   278 H2O + 278 ATP + YDR408C_subunit => 278 H+ + 278 phosphate + 17 L-glutamate + 4 L-methionine + 21 L-alanine + 12 L-glutamine + 278 ADP + 10 L-aspartate + 13 L-glycine + 6 L-arginine + 6 L-asparagine + 12 L-serine + 5 L-cysteine + 7 L-histidine + 17 L-isoleucine + 9 L-proline + 9 L-threonine + 2 L-tryptophan + 6 L-tyrosine + 23 L-leucine + 17 L-lysine + 3 L-phenylalanine + 16 L-valine  (cytoplasm)

9966. r_YDR437W_SP_degradation
   27 H2O + 27 ATP + YDR437W_sp => 27 H+ + 27 phosphate + L-glutamate + 2 L-methionine + L-glutamine + 27 ADP + 2 L-serine + 2 L-isoleucine + 3 L-threonine + L-tryptophan + 4 L-tyrosine + 2 L-leucine + L-lysine + L-phenylalanine + L-valine  (cytoplasm)

9967. r_YDR440W_subunit_degradation
   756 H2O + 756 ATP + YDR440W_subunit => 756 H+ + 756 phosphate + 32 L-glutamate + 11 L-methionine + 20 L-alanine + 22 L-glutamine + 756 ADP + 36 L-aspartate + 28 L-glycine + 29 L-arginine + 41 L-asparagine + 58 L-serine + 10 L-cysteine + 10 L-histidine + 38 L-isoleucine + 27 L-proline + 33 L-threonine + 2 L-tryptophan + 25 L-tyrosine + 53 L-leucine + 56 L-lysine + 22 L-phenylalanine + 30 L-valine  (cytoplasm)

9968. r_YDR452W_SP_degradation
   27 H2O + 27 ATP + YDR452W_sp => 27 H+ + 27 phosphate + L-glutamate + 2 L-methionine + 27 ADP + L-glycine + 2 L-arginine + L-asparagine + 4 L-serine + L-proline + 4 L-lysine + 5 L-valine  (cytoplasm)

9969. r_YDR454C_subunit_degradation
   243 H2O + 243 ATP + YDR454C_subunit => 243 H+ + 243 phosphate + 15 L-glutamate + 4 L-methionine + 15 L-alanine + 4 L-glutamine + 243 ADP + 11 L-aspartate + 13 L-glycine + 7 L-arginine + 8 L-asparagine + 19 L-serine + L-cysteine + L-histidine + 11 L-isoleucine + 7 L-proline + 10 L-threonine + L-tryptophan + 6 L-tyrosine + 12 L-leucine + 19 L-lysine + 11 L-phenylalanine + 13 L-valine  (cytoplasm)

9970. r_YDR456W_SP_degradation
   27 H2O + 27 ATP + YDR456W_sp => 27 H+ + 27 phosphate + L-methionine + 3 L-alanine + 27 ADP + L-arginine + L-asparagine + L-serine + L-isoleucine + 2 L-threonine + 5 L-leucine + 3 L-lysine + L-phenylalanine + 2 L-valine  (cytoplasm)

9971. r_YDR483W_SP_degradation
   27 H2O + 27 ATP + YDR483W_sp => 27 H+ + 27 phosphate + L-methionine + 3 L-alanine + 27 ADP + L-glycine + 2 L-arginine + L-serine + 2 L-isoleucine + L-threonine + 4 L-leucine + L-lysine + 2 L-phenylalanine + 3 L-valine  (cytoplasm)